# Arginine biosynthesis - Streptococcus iniae ISET0901
KEGG pathway siq00220
Organism: Streptococcus iniae ISET0901 (Prokaryotes > Bacteria > Bacilli > Streptococcus)
The steps and any description are KEGG's general ones. This genome's genes are matched to them by orthology.
Class: Metabolism > Amino acid metabolism

## Arginine biosynthesis, ornithine => arginine (module M00844, complete in this genome)
(1) Carbamoyl phosphate + L-Ornithine => L-Citrulline. Carbamoyl phosphate + L-Ornithine <=> Orthophosphate + L-Citrulline (R01398, EC 2.1.3.3). Catalysed by ornithine carbamoyltransferase: DQ08_09080, DQ08_02585.
(2) L-Citrulline + L-Aspartate => N-(L-Arginino)succinate. ATP + L-Citrulline + L-Aspartate <=> AMP + Diphosphate + N-(L-Arginino)succinate (R01954, EC 6.3.4.5). Catalysed by argininosuccinate synthase: DQ08_09255.
(3) N-(L-Arginino)succinate => L-Arginine + Fumarate. N-(L-Arginino)succinate <=> Fumarate + L-Arginine (R01086, EC 4.3.2.1). Catalysed by argininosuccinate lyase: DQ08_09250.

## Further reactions
Ammonia => L-Glutamine. ATP + L-Glutamate + Ammonia <=> ADP + Orthophosphate + L-Glutamine (R00253, EC 6.3.1.2). Catalysed by glutamine synthetase: DQ08_08980.
Ammonia <=> Carbamoyl phosphate. ATP + Ammonia + HCO3- <=> ADP + Carbamoyl phosphate + H2O (R00150, EC 2.7.2.2). Catalysed by carbamate kinase: DQ08_09075, DQ08_02600.
L-Glutamate <=> Ammonia. L-Glutamate + NADP+ + H2O <=> 2-Oxoglutarate + Ammonia + NADPH + H+ (R00248, EC 1.4.1.4). Catalysed by glutamate dehydrogenase (NADP+): DQ08_05340.
L-Arginine <=> L-Citrulline. L-Arginine + H2O <=> L-Citrulline + Ammonia (R00552, EC 3.5.3.6). Catalysed by arginine deiminase: DQ08_02570.
2-Oxoglutarate => L-Glutamate. L-Alanine + 2-Oxoglutarate <=> Pyruvate + L-Glutamate (R00258, EC 2.6.1.2). Catalysed by alanine-synthesizing transaminase: DQ08_08355.

## Modules complete in this genome
Arginine biosynthesis, ornithine => arginine (M00844)
